One subsystem of UTI89 (PaulineGHG/aucomana), a genome-scale metabolic model of an organism or community that the file does not name: 4 reactions and 5 genes.

- H+ + 2'-deoxycytidine + H2O => 2'-deoxyuridine + ammonium in the cytosol. cytidine deaminase, encoded by (UTI89_C2879) or (UTI89_C2416).
- 2'-deoxyuridine + ATP => H+ + dUMP + ADP in the cytosol. thymidine kinase, encoded by UTI89_C1436.
- a 5,10-methylenetetrahydrofolate + dUMP => dTMP + a 7,8-dihydrofolate in the cytosol. thymidylate synthetase, encoded by (UTI89_C3229) or (UTI89_C4433).
- thymidine + ATP => H+ + dTMP + ADP in the cytosol. thymidine kinase, encoded by UTI89_C1436.

Subsystem: pyrimidine deoxyribonucleosides salvage